Selaginella_moellendorffii_SEED_model (dengxiao01/model_contorl): itaconate biosynthesis I
Organism: Selaginella moellendorffii
3 reactions.
The model file names no subsystems; reactions are grouped by the subsystem or pathway that their identifiers have in BiGG, VMH, KEGG or MetaCyc, so a group may be only a fragment of its pathway.

- cis-Aconitate [stroma_0] <=> cis-Aconitate [cytosol_0]. CisAconEquiv, encoded by unknown gene.
- cis-Aconitate [mitochondria_0] <=> cis-Aconitate [cytosol_0]. CisAconEquiv, encoded by unknown gene.
- cis-Aconitate [peroxisome_0] <=> cis-Aconitate [cytosol_0]. CisAconEquiv, encoded by unknown gene.